One subsystem of AGORA2 Staphylococcus aureus subsp aureus IS 99, a genome-scale metabolic model of Staphylococcus aureus subsp aureus IS 99, version 2.01: 20 reactions and 19 genes.

reaction | equation | compartment | EC | gene rule | PMID
Deoxyribokinase | ATP + 2-deoxy-D-ribose → 2-deoxy-D-ribose 5-phosphate(2-) + ADP + proton | cytosol | 2.7.1.15 | IS99_RS06830 | -
2-Deoxy-D-ribose-5-phosphate acetaldehyde-lyase | 2-deoxy-D-ribose 5-phosphate(2-) ⇌ Acetaldehyde + Glyceraldehyde 3-phosphate | cytosol | 4.1.2.4 | IS99_RS04235 or IS99_RS07490 | -
Transaldolase | Glyceraldehyde 3-phosphate + Sedoheptulose 7-phosphate ⇌ D-Erythrose 4-phosphate + D-Fructose 6-phosphate | cytosol | 2.2.1.2 | 904780.3.723_41.peg | -
Sedoheptulose 1,7-bisphosphate D-glyceraldehyde-3-phosphate-lyase | Sedoheptulose 1,7-bisphosphate ⇌ Dihydroxyacetone phosphate + D-Erythrose 4-phosphate | cytosol | 4.1.2.13 | IS99_RS04170 or IS99_RS14145 | -
Transketolase | D-Erythrose 4-phosphate + D-xylulose 5-phosphate(2-) ⇌ D-Fructose 6-phosphate + Glyceraldehyde 3-phosphate | cytosol | 2.2.1.1 | 904780.3.2544_42.peg | -
Transketolase | alpha-D-Ribose 5-phosphate + D-xylulose 5-phosphate(2-) ⇌ Glyceraldehyde 3-phosphate + Sedoheptulose 7-phosphate | cytosol | 2.2.1.1 | 904780.3.2544_42.peg | -
ATPSedoheptulose 7-phosphate 1-phosphotransferase | ATP + Sedoheptulose 7-phosphate → ADP + proton + Sedoheptulose 1,7-bisphosphate | cytosol | 2.7.1.11 | IS99_RS17260 | -
2-Deoxy-D-Ribose 1-Phosphate 1, 5-Phosphomutase Ec:5.4.2.7 | 2-Deoxy-D-ribose 1-phosphate ⇌ 2-deoxy-D-ribose 5-phosphate(2-) | cytosol | 5.4.2.7 | IS99_RS07485 | -
glucose 6-phosphate dehydrogenase | D-Glucose 6-phosphate + Nicotinamide adenine dinucleotide phosphate → 6-phospho-D-glucono-1,5-lactone + proton + Nicotinamide adenine dinucleotide phosphate - reduced | cytosol | - | IS99_RS08315 | -
6-Phosphogluconolactonase | 6-phospho-D-glucono-1,5-lactone + Water → 6-Phospho-D-gluconate + proton | cytosol | 3.1.1.31 | 904780.3.1339_32.peg | -
Phosphogluconate Dehydrogenase | 6-Phospho-D-gluconate + Nicotinamide adenine dinucleotide phosphate → Carbon dioxide + Nicotinamide adenine dinucleotide phosphate - reduced + D-ribulose 5-phosphate(2-) | cytosol | 1.1.1.351, 1.1.1.44 | 904780.3.796_18.peg | -
Ribulose 5-Phosphate 3-Epimerase | D-ribulose 5-phosphate(2-) ⇌ D-xylulose 5-phosphate(2-) | cytosol | 5.1.3.1 | IS99_RS18185 | -
Ribose-5-Phosphate Isomerase | alpha-D-Ribose 5-phosphate ⇌ D-ribulose 5-phosphate(2-) | cytosol | 5.3.1.6 | IS99_RS12215 | -
gluconokinase | ATP + D-gluconate → 6-Phospho-D-gluconate + ADP + proton | cytosol | 2.7.1.12 | IS99_RS13615 | -
Phosphopentomutase | alpha-D-Ribose 1-phosphate ⇌ alpha-D-Ribose 5-phosphate | cytosol | 5.4.2.-, 5.4.2.2, 5.4.2.7 | IS99_RS07485 | -
Phosphoribosylpyrophosphate Synthetase | ATP + alpha-D-Ribose 5-phosphate ⇌ AMP + proton + 5-Phospho-alpha-D-ribose 1-diphosphate | cytosol | 2.7.6.1 | IS99_RS12640 | -
Ribokinase | ATP + D-ribose → ADP + proton + alpha-D-Ribose 5-phosphate | cytosol | 2.7.1.15 | IS99_RS06830 | -
D-Ribulokinase | ATP + D-ribulose → ADP + proton + D-ribulose 5-phosphate(2-) | cytosol | 2.7.1.47 | IS99_RS18605 | -
L-ribulokinase (L-ribulose) | ATP + L-Ribulose → ADP + proton + L-Ribulose 5-phosphate | cytosol | 2.7.1.16 | IS99_RS18605 | -
Xylitol Dehydrogenase (D-Xyulose-Forming) | Nicotinamide adenine dinucleotide + xylitol ⇌ proton + Nicotinamide adenine dinucleotide - reduced + D-xylulose | cytosol | 1.1.1.9 | IS99_RS06915 or IS99_RS06895 | -

Subsystem: Pentose phosphate pathway